Ubiquinone and other terpenoid-quinone biosynthesis in Escherichia coli 3003
Subsystem of AGORA2 Escherichia coli 3003, a genome-scale metabolic model of Escherichia coli 3003, version 2.01. It holds 28 reactions and 17 genes.

- 2-Octaprenyl-3-methyl-6-methoxy-1,4-benzoquinone + Nicotinamide adenine dinucleotide phosphate - reduced + O2 → Water + Nicotinamide adenine dinucleotide phosphate + 2-Octaprenyl-3-methyl-5-hydroxy-6-methoxy-1,4-benzoquinone in the cytosol. oxidoreductase (EC 1.14.13.-), encoded by 869692.4.4126_16.peg.
- S-Adenosyl-L-methionine + 2-Octaprenyl-3-methyl-5-hydroxy-6-methoxy-1,4-benzoquinone ⇌ S-Adenosyl-L-homocysteine + Ubiquinone-8 in the cytosol. 3-demethylubiquinone-9 3-o-methyltransferase (EC 2.1.1.64), encoded by 869692.4.2340_11.peg or 869692.4.2340_11.peg.
- S-Adenosyl-L-homocysteine + Menaquinol 7 + Nicotinamide adenine dinucleotide phosphate → 2-Demethylmenaquinone 7 + S-Adenosyl-L-methionine + Nicotinamide adenine dinucleotide phosphate - reduced in the cytosol. S-adenosylmethione,2-demthylmenaquinone methyltransferase (menaquinone 7), no gene assigned.
- 2-Demethylmenaquinone 7 + Carbon dioxide + Nicotinamide adenine dinucleotide - reduced + Diphosphate → 1,4-Dihydroxy-2-naphthoate + all-trans-Heptaprenyl diphosphate + Nicotinamide adenine dinucleotide in the cytosol. 1,4-dihydroxy-2-naphthoate polyprenyltransferase (EC 2.5.1.74), no gene assigned.
- 1,4-Dihydroxy-2-naphthoate + all-trans-Octaprenyl diphosphate → 2-Demethylmenaquinone 8 + Carbon dioxide + proton + Diphosphate in the cytosol. 1,4-dihydroxy-2-naphthoate octaprenyltransferase, encoded by 869692.4.558.peg.
- 2-Demethylmenaquinone 8 + S-Adenosyl-L-methionine ⇌ S-Adenosyl-L-homocysteine + proton + Menaquinone 8 in the cytosol. S-adenosylmethione:2-demthylmenaquinone methyltransferase (menaquinone 8), encoded by 869692.4.693.peg.
- 1,4-Dihydroxy-2-naphthoate + proton + all-trans-Octaprenyl diphosphate → 2-Demethylmenaquinol 8 + Carbon dioxide + Diphosphate in the cytosol. 1,4-dihydroxy-2-naphthoate octaprenyltransferase (EC 2.5.1.74), no gene assigned.
- 2-Demethylmenaquinol 8 + S-Adenosyl-L-methionine → S-Adenosyl-L-homocysteine + proton + Menaquinol 8 in the cytosol. S-adenosylmethione:2-demthylmenaquinole methyltransferase (menaquinone 8) (EC 2.1.1.163), no gene assigned.
- 2-Octaprenyl-3-methyl-5-hydroxy-6-methoxy-1,4-benzoquinol + S-Adenosyl-L-methionine → S-Adenosyl-L-homocysteine + proton + Ubiquinol-8 in the cytosol. 3-Dimethylubiquinonol 3-methyltransferase (EC 2.1.1.64), no gene assigned.
- 2-Octaprenyl-6-hydroxyphenol + S-Adenosyl-L-methionine → 2-Octaprenyl-6-methoxyphenol + S-Adenosyl-L-homocysteine + proton in the cytosol. 2-octaprenyl-6-hydroxyphenol methylase (EC 2.1.1.222, 2.1.1.64), encoded by 869692.4.2340_11.peg or 869692.4.2340_11.peg.
- 2-Octaprenyl-6-methoxyphenol + O2 → 2-Octaprenyl-6-methoxy-1,4-benzoquinone + Water in the cytosol. 2-octaprenyl-6-methoxyphenol hydroxylase (EC 1.14.13.-), encoded by 869692.4.1671.peg.
- 2-Octaprenyl-6-methoxyphenol + 2 ATP + 3 Water + Nicotinamide adenine dinucleotide → 2-Octaprenyl-6-methoxy-1,4-benzoquinol + 2 ADP + 3 proton + Nicotinamide adenine dinucleotide - reduced + 2 hydrogenphosphate in the cytosol. 2-octaprenyl-6-methoxyphenol hydroxylase (anaerobic) (EC 1.14.13.-), no gene assigned.
- 2-Octaprenyl-6-methoxy-1,4-benzoquinol + S-Adenosyl-L-methionine → 2-Octaprenyl-3-methyl-6-methoxy- 1,4-benzoquinol + S-Adenosyl-L-homocysteine + proton in the cytosol. 2-Octaprenyl-6-methoxy-benzoquinol methylase (EC 2.1.1.201), no gene assigned.
- 2-Octaprenyl-3-methyl-6-methoxy- 1,4-benzoquinol + 2 ATP + 3 Water + Nicotinamide adenine dinucleotide → 2-Octaprenyl-3-methyl-5-hydroxy-6-methoxy-1,4-benzoquinol + 2 ADP + 3 proton + Nicotinamide adenine dinucleotide - reduced + 2 hydrogenphosphate in the cytosol. 2-Octaprenyl-3-methyl-6-methoxy-1,4-benzoquinol hydroxylase (anaerobic) (EC 1.14.13.-), no gene assigned.
- chorismate → 4-hydroxybenzoate + Pyruvate in the cytosol. Chorismate pyruvate lyase (EC 4.1.3.40), encoded by 869692.4.443_1.peg.
- 4-hydroxybenzoate + all-trans-Octaprenyl diphosphate → 3-Octaprenyl-4-hydroxybenzoate + Diphosphate in the cytosol. Hydroxybenzoate octaprenyltransferase (EC 2.5.1.39), encoded by 869692.4.442_4.peg.
- 3-Octaprenyl-4-hydroxybenzoate + proton → 2-Octaprenylphenol + Carbon dioxide in the cytosol. Octaprenyl-hydroxybenzoate decarboxylase (EC 4.1.1.-), encoded by 869692.4.685_6.peg.
- 2-Octaprenylphenol + proton + Nicotinamide adenine dinucleotide phosphate - reduced + O2 → 2-Octaprenyl-6-hydroxyphenol + Water + Nicotinamide adenine dinucleotide phosphate in the cytosol. R04987 (EC 1.14.13.-), encoded by 869692.4.1672.peg.
- 2-Octaprenylphenol + 2 ATP + 3 Water + Nicotinamide adenine dinucleotide → 2-Octaprenyl-6-hydroxyphenol + 2 ADP + 3 proton + Nicotinamide adenine dinucleotide - reduced + 2 hydrogenphosphate in the cytosol. 2-Octaprenylphenol hydroxylase (anaerobic), no gene assigned.
- 2-Oxoglutarate + proton + Isochorismate ⇌ 2-Succinyl-6-hydroxy-2,4-cyclohexadiene-1-carboxylate + Carbon dioxide + Pyruvate in the cytosol. 2 succinyl 6 hydroxy 2 4 cyclohexadiene 1 carboxylate synthase (EC 4.2.99.20, 2.2.1.9), no gene assigned.
- 2-Succinyl-6-hydroxy-2,4-cyclohexadiene-1-carboxylate → Water + o-Succinylbenzoate in the cytosol. O-succinylbenzoate-CoA synthase (EC 4.2.1.-), encoded by 869692.4.2308.peg.
- ATP + Coenzyme A + o-Succinylbenzoate → AMP + Diphosphate + O-Succinylbenzoyl-CoA in the cytosol. o-succinylbenzoate-CoA ligase (EC 6.2.1.26), encoded by 869692.4.2309.peg.
- proton + O-Succinylbenzoyl-CoA → 1,4-Dihydroxy-2-naphthoyl-CoA + Water in the cytosol. 1,4-dihydroxy-2-naphthoyl-CoA synthase, encoded by EC3003_RS11920.
- 1,4-Dihydroxy-2-naphthoyl-CoA + Water → Coenzyme A + 1,4-Dihydroxy-2-naphthoate + proton in the cytosol. 1,4-dihydroxy-2-naphthoyl-CoA hydrolase, encoded by 869692.4.3321.peg.
- O-Succinylbenzoyl-CoA → Coenzyme A + 1,4-Dihydroxy-2-naphthoate in the cytosol. naphthoate synthase (EC 4.1.3.36), encoded by 869692.4.2307.peg.
- chorismate ⇌ Isochorismate in the cytosol. isochorismate synthase (EC 5.4.99.6), encoded by 869692.4.2304.peg.
- 2-Oxoglutarate + proton + Isochorismate → 2-Succinyl-5-enolpyruvyl-6-hydroxy-3-cyclohexene-1-carboxylate + Carbon dioxide in the cytosol. 2-succinyl-5-enolpyruvyl-6-hydroxy-3-cyclohexene-1-carboxylic-acid synthase (EC 2.2.1.9), encoded by 869692.4.2305.peg.
- 2-Succinyl-5-enolpyruvyl-6-hydroxy-3-cyclohexene-1-carboxylate → 2-Succinyl-6-hydroxy-2,4-cyclohexadiene-1-carboxylate + Pyruvate in the cytosol. 2-succinyl-6-hydroxy-2,4-cyclohexadiene-1-carboxylate synthase (EC 4.2.99.20), encoded by 869692.4.2306.peg.

Genes: 869692.4.4126_16.peg, 869692.4.1671.peg, 869692.4.693.peg, 869692.4.443_1.peg, 869692.4.558.peg, EC3003_RS11920, 869692.4.2340_11.peg, 869692.4.442_4.peg, 869692.4.2304.peg, 869692.4.3321.peg, 869692.4.1672.peg, 869692.4.2307.peg, 869692.4.685_6.peg, 869692.4.2305.peg, 869692.4.2306.peg, 869692.4.2309.peg, 869692.4.2308.peg